2702.526 (emmamglass/bacterialvaginosis_interactions): Pyrimidine metabolism
Organism: Gardnerella vaginalis
35 reactions and 33 genes.
The model file names no subsystems; reactions are grouped by the subsystem or pathway that their identifiers have in BiGG, VMH, KEGG or MetaCyc, so a group may be only a fragment of its pathway.
Identifiers like gva:HMPREF0424_0925 are KEGG genes, often of other species, which seem to stand in for this genome's matching genes.

- Orotidylic acid + H+ → UMP + CO2 in the cytosol. ODCase (EC 4.1.1.23), encoded by gva:HMPREF0424_0925 or gva:HMPREF0424_0916.
- ATP + H+ + UMP ⇌ ADP + UDP in the cytosol. Ump Kinase (EC 2.7.4.14, 2.7.4.22, 2.7.4.4), encoded by celh:GXP71_06300 or gva:HMPREF0424_0807.
- H2O + UMP → Phosphate + Uridine in the cytosol. Rxnqt-4150 (EC 3.1.3.5), encoded by bana:BARAN1_0251.
- Uridine + Phosphate ⇌ Uracil + Ribose 1-phosphate in the cytosol. Uridine:Phosphate Alpha-D-Ribosyltransferase (EC 2.4.2.2, 2.4.2.3), encoded by atm:ANT_25940.
- Deoxyuridine + Phosphate ⇌ Uracil + deoxyribose-1-phosphate in the cytosol. deoxyuridine:orthophosphate 2-deoxy-D-ribosyltransferase (EC 2.4.2.1, 2.4.2.23, 2.4.2.3), encoded by atm:ANT_25940.
- Uracil + PRPP → PPi + H+ + UMP in the cytosol. UMP diphosphorylase (EC 2.4.2.9), encoded by gvg:HMPREF0421_20089.
- Uridine + dCTP ⇌ H+ + UMP + dCDP in the cytosol. dCTP:uridine 5'-phosphotransferase (EC 2.7.1.48), no gene assigned.
- Uridine + dUTP ⇌ H+ + UMP + dUDP in the cytosol. dUTP:uridine 5'-phosphotransferase (EC 2.7.1.48), no gene assigned.
- ATP + H+ + dUMP ⇌ dUDP + ADP in the cytosol. ATP:dUMP phosphotransferase (EC 2.7.4.4, 2.7.4.9), encoded by gva:HMPREF0424_1272.
- UDP + trdrd ⇌ H2O + dUDP + trdox in the cytosol. 2'-Deoxyuridine 5'-diphosphate:oxidized-thioredoxin (EC 1.17.4.1), encoded by gvg:HMPREF0421_21333 or kcr:Kcr_0134 or gva:HMPREF0424_0177.
- trdox + NADPH + H+ ⇌ trdrd + NADP in the cytosol. Thioredoxin Reductase (Nadph) (EC 1.6.4.5, 1.8.1.9), encoded by ffa:FFWV33_10370 or gva:HMPREF0424_0054 or sfu:Sfum_3874 or myv:G155_14230.
- CDP + trdrd ⇌ H2O + dCDP + trdox in the cytosol. 2'-Deoxycytidine diphosphate:oxidized-thioredoxin 2'-oxidoreductase (EC 1.17.4.1), encoded by gvg:HMPREF0421_21333 or kcr:Kcr_0134 or gva:HMPREF0424_0177.
- dCMP + ATP + H+ ⇌ dCDP + ADP in the cytosol. Cytidylate Kinase (EC 2.7.4.14, 2.7.4.25), encoded by celh:GXP71_06300.
- UppppU + H2O → UTP + H+ + UMP in the cytosol. P1,P4-Bis(5'-Uridyl)-Tetraphosphate Uridylohydrolase (EC 3.6.1.17), encoded by pas:Pars_2202.
- L-Glutamine + H2O + ATP + UTP → L-Glutamate + CTP + ADP + Phosphate + 2 H+ in the cytosol. CTP synthase (EC 6.3.4.2), encoded by gva:HMPREF0424_0382.
- H2O + CTP + H+ ⇌ NH3 + UTP in the cytosol. CTP aminohydrolase (EC 3.5.4.13), encoded by gva:HMPREF0424_1348.
- NH3 + ATP + UTP → ADP + Phosphate + CTP + 2 H+ in the cytosol. Utp:Ammonia Ligase (Adp-Forming) (EC 6.3.4.2), encoded by gva:HMPREF0424_0382.
- CMP + H2O ⇌ Cytosine + alpha-D-Ribose 5-phosphate in the cytosol. Cytidine-5'-Monophosphate Phosphoribohydrolase (EC 3.2.2.10), encoded by xpo:XPG1_2741.
- ATP + CMP + H+ ⇌ CDP + ADP in the cytosol. Cytidylate Kinase (EC 2.7.4.14, 2.7.4.25), encoded by celh:GXP71_06300.
- dCTP + H2O + H+ ⇌ NH3 + dUTP in the cytosol. Dctp Deaminase (EC 3.5.4.13), encoded by gva:HMPREF0424_1348.
- dUTP + H2O → dUMP + PPi + 2 H+ in the cytosol. Dutp Pyrophosphatase (EC 3.6.1.19, 3.6.1.23), encoded by cst:CLOST_0588 or gva:HMPREF0424_0703 or gva:HMPREF0424_0340.
- H2O + dUMP → Phosphate + Deoxyuridine in the cytosol. 5'-Nucleotidase (Dump) (EC 3.1.3.5), encoded by bana:BARAN1_0251.
- 5-10-Methylenetetrahydrofolate + dUMP → dTMP + Dihydrofolate in the cytosol. 5,10-Methylenetetrahydrofolate:dUMP C-methyltransferase (EC 2.1.1.45), encoded by gva:HMPREF0424_0404.
- dTMP + ATP + H+ ⇌ dTDP + ADP in the cytosol. Thymidylate Kinase (EC 2.7.4.12, 2.7.4.13, 2.7.4.9), encoded by gva:HMPREF0424_1272.
- ATP + dTDP ⇌ TTP + ADP in the cytosol. Atp:Dtdp Phosphotransferase (EC 2.7.4.6), no gene assigned.
- H2O + dTMP → Thymidine + Phosphate in the cytosol. 5'-nucleotidase (dTMP) (EC 3.1.3.35, 3.1.3.5), encoded by bana:BARAN1_0251.
- H2O + 2 ATP + L-Glutamine + H2CO3 → 2 ADP + Phosphate + L-Glutamate + 2 H+ + Carbamoylphosphate in the cytosol. CARBPSYN-RXN (EC 6.3.5.5), encoded by haxi:HAALTHF_04080n or gva:HMPREF0424_0918 or gva:HMPREF0424_0917.
- Carbamoylphosphate + L-Aspartate → Phosphate + H+ + N-Carbamoyl-L-aspartate in the cytosol. ASPCARBTRANS-RXN (EC 2.1.3.2), encoded by gva:HMPREF0424_0927.
- N-Carbamoyl-L-aspartate + H+ ⇌ H2O + S-Dihydroorotate in the cytosol. Dihydroorotase (EC 3.5.2.3), encoded by gva:HMPREF0424_0926.
- S-Dihydroorotate + NAD ⇌ Orotate + NADH + H+ in the cytosol. (S)-Dihydroorotate:Nad+ Oxidoreductase (EC 1.3.1.14, 1.3.3.2), encoded by gva:HMPREF0424_0923.
- PPi + H+ + Orotidylic acid ⇌ PRPP + Orotate in the cytosol. OPRT (EC 2.4.2.10), encoded by bla:BLA_0674 or gva:HMPREF0424_0921.
- Chinone + S-Dihydroorotate ⇌ Quinol + Orotate in the cytosol. (S)-dihydroorotate:quinone oxidoreductase (EC 1.3.5.2), encoded by gva:HMPREF0424_0305.
- Pseudouridine + ATP ⇌ Pseudouridine 5'-phosphate + ADP + H+ in the cytosol. ATP:pseudouridine 5'-phosphotransferase (EC 2.7.1.83), encoded by gva:HMPREF0424_0317.
- H2O + dCMP → Deoxycytidine + Phosphate in the cytosol. 5'-Nucleotidase (Dcmp) (EC 3.1.3.-, 3.1.3.5), encoded by bana:BARAN1_0251.
- H2O + CMP → Cytidine + Phosphate in the cytosol. Cytidine-5'-Monophosphate Phosphohydrolase (EC 3.1.3.5, 3.1.3.91), encoded by bana:BARAN1_0251.

Genes: ffa:FFWV33_10370, gva:HMPREF0424_0054, sfu:Sfum_3874, myv:G155_14230, gva:HMPREF0424_0925, gva:HMPREF0424_0916, atm:ANT_25940, gva:HMPREF0424_0382, pas:Pars_2202, xpo:XPG1_2741, cst:CLOST_0588, gva:HMPREF0424_0703, gva:HMPREF0424_0340, gva:HMPREF0424_0923, gva:HMPREF0424_0926, gva:HMPREF0424_1272, celh:GXP71_06300, gva:HMPREF0424_0807, gva:HMPREF0424_1348, gva:HMPREF0424_0927, haxi:HAALTHF_04080n, gva:HMPREF0424_0918, gva:HMPREF0424_0917, gvg:HMPREF0421_21333, kcr:Kcr_0134, gva:HMPREF0424_0177, bla:BLA_0674, gva:HMPREF0424_0921, gvg:HMPREF0421_20089, gva:HMPREF0424_0305, gva:HMPREF0424_0317, bana:BARAN1_0251, gva:HMPREF0424_0404